De Novo Triacylglycerol Biosynthesis TG(a-21:0/20:0/i-14:0) (SMP0038145, PW039049)

Organism: Homo sapiens
Category: Metabolic

Description:
A triglyceride (TG, triacylglycerol, TAG, or triacylglyceride) is an ester derived from glycerol and three fatty acids. Triglycerides are the main constituents of body fat in humans and other animals, as well as vegetable fat. They are also present in the blood to enable the bidirectional transference of adipose fat and blood glucose from the liver, and are a major component of human skin oils. (Wikipedia) De novo biosynthesis of triglycerides is also known as the phosphatidic acid pathway, and it is mainly associated with the liver and adipose tissue. All membrane-localized enzymes are coloured dark green in the image. First, dihydroxyacetone phosphate (or glycerone phosphate) from glycolysis is used by the cytosolic enzyme glycerol-3-phosphate dehydrogenase [NAD(+)] to synthesize sn-glycerol 3-phosphate. Second, the mitochondrial outer membrane enzyme glycerol-3-phosphate acyltransferase esterifies an acyl-group to the sn-1 position of sn-glycerol 3-phosphate to form 1-acyl-sn-glycerol 3-phosphate (lysophosphatidic acid or LPA). The next three steps are localized to the endoplasmic reticulum membrane. The enzyme 1-acyl-sn-glycerol-3-phosphate acyltransferase converts LPA into phosphatidic acid (1,2-diacyl-sn-glycerol 3-phosphate) by esterifying an acyl-group to the sn-2 position of the glycerol backbone. Next, magnesium-dependent phosphatidate phosphatase catalyzes the conversion of phosphatidic acid into diacylglycerol. Last, the enzyme diacylglycerol O-acyltransferase synthesizes triacylglycerol from diacylglycerol and a fatty acyl-CoA.

Steps:
1. NADH + Dihydroxyacetone phosphate + Hydrogen Ion => NAD + Glycerol 3-phosphate; catalysed by Glycerol-3-phosphate dehydrogenase [NAD(+)], cytoplasmic (GPD1)
2. Anteisoheneicosanoyl-CoA + Glycerol 3-phosphate => Coenzyme A + LPA(a-21:0/0:0); catalysed by Glycerol-3-phosphate acyltransferase 1, mitochondrial (GPAM)
3. Eicosanoyl-CoA + LPA(a-21:0/0:0) => Coenzyme A + PA(a-21:0/20:0); catalysed by 1-acyl-sn-glycerol-3-phosphate acyltransferase alpha (AGPAT1)
4. Water + PA(a-21:0/20:0) => DG(a-21:0/20:0/0:0) + Phosphate; catalysed by Phosphatidate phosphatase LPIN1 (LPIN1)
5. Isotetradecanoyl-CoA + DG(a-21:0/20:0/0:0) => TG(a-21:0/20:0/i-14:0) + Coenzyme A; catalysed by Diacylglycerol O-acyltransferase 1 (DGAT1)

Linked pathways:
Glycolysis via Dihydroxyacetone phosphate

Proteins:
Glycerol-3-phosphate acyltransferase 1, mitochondrial (GPAM, Q9HCL2); Glycerol-3-phosphate dehydrogenase [NAD(+)], cytoplasmic (GPD1, P21695); 1-acyl-sn-glycerol-3-phosphate acyltransferase alpha (AGPAT1, Q99943); Diacylglycerol O-acyltransferase 1 (DGAT1, O75907); Phosphatidate phosphatase LPIN1 (LPIN1, Q14693)

Metabolites:
Anteisoheneicosanoyl-CoA; Coenzyme A; DG(a-21:0/20:0/0:0); Dihydroxyacetone phosphate; Eicosanoyl-CoA; Glycerol 3-phosphate; Hydrogen Ion; Isotetradecanoyl-CoA; LPA(a-21:0/0:0); NAD; NADH; PA(a-21:0/20:0); Phosphate; TG(a-21:0/20:0/i-14:0); Water

References:
PMID 18238778, PMID 21873652, PMID 16214399, PMID 8944226, PMID 24549054, PMID 7772607, PMID 14702039, PMID 17974005